Ochrobactrum_A_rhizosphaerae_MAG_02_testmultiplegenomes (TheMEMOLab/SalmonMicrobialGenomeAtlas_SMGA): Glycolysis / Gluconeogenesis
Organism: an organism or community that the file does not name
16 reactions and 24 genes.
The model file names no subsystems; reactions are grouped by the subsystem or pathway that their identifiers have in BiGG, VMH, KEGG or MetaCyc, so a group may be only a fragment of its pathway.

reaction | equation | compartment | EC | gene rule | PMID
R_rxn00247: ATP oxaloacetate carboxy lyase transphosphorylatingphosphoenolpyruvate forming | ATP + Oxaloacetate -> ADP + CO2 + Phosphoenolpyruvate | cytosol | 4.1.1.49 | Ochrobactrum_A_rhizosphaerae_MAG_02__testmultiplegenomes.RAST.CDS.2050 | -
R_rxn00148: ATP pyruvate 2 O phosphotransferase | H+ + ADP + Phosphoenolpyruvate -> ATP + Pyruvate | cytosol | 2.7.1.40 | Ochrobactrum_A_rhizosphaerae_MAG_02__testmultiplegenomes.RAST.CDS.757 | -
R_rxn00011: pyruvate thiamin diphosphate acetaldehydetransferase decarboxylating | H+ + Thiamine diphosphate + Pyruvate -> CO2 + Hydroxy ethyl Thiamin diphosphate | cytosol | 1.2.4.1, 2.2.1.6, 4.1.1.1 | Ochrobactrum_A_rhizosphaerae_MAG_02__testmultiplegenomes.RAST.CDS.660 and Ochrobactrum_A_rhizosphaerae_MAG_02__testmultiplegenomes.RAST.CDS.659 | -
R_rxn00499: S Lactate NAD plus oxidoreductase | NAD+ + L-Lactate <-> H+ + Pyruvate + NADH | cytosol | 1.1.1.27 | Ochrobactrum_A_rhizosphaerae_MAG_02__testmultiplegenomes.RAST.CDS.3783 | -
R_rxn00459: 2 phospho D glycerate hydro lyase phosphoenolpyruvate forming | D-Glycerate 2-phosphate <-> H2O + Phosphoenolpyruvate | cytosol | 4.2.1.11 | Ochrobactrum_A_rhizosphaerae_MAG_02__testmultiplegenomes.RAST.CDS.625 | -
R_rxn00543: ethanol NAD plus oxidoreductase | NAD+ + Ethanol <-> H+ + NADH + Acetaldehyde | cytosol | 1.1.1.1, 1.1.1.71 | (Ochrobactrum_A_rhizosphaerae_MAG_02__testmultiplegenomes.RAST.CDS.2650 or Ochrobactrum_A_rhizosphaerae_MAG_02__testmultiplegenomes.RAST.CDS.3658) or Ochrobactrum_A_rhizosphaerae_MAG_02__testmultiplegenomes.RAST.CDS.617 | -
R_rxn00506: Acetaldehyde NAD plus oxidoreductase | H2O + NAD+ + Acetaldehyde -> 2 H+ + NADH + Acetate | cytosol | 1.2.1.3, 1.2.1.5 | Ochrobactrum_A_rhizosphaerae_MAG_02__testmultiplegenomes.RAST.CDS.1662 or Ochrobactrum_A_rhizosphaerae_MAG_02__testmultiplegenomes.RAST.CDS.3657 or Ochrobactrum_A_rhizosphaerae_MAG_02__testmultiplegenomes.RAST.CDS.2364 or Ochrobactrum_A_rhizosphaerae_MAG_02__testmultiplegenomes.RAST.CDS.2440 or Ochrobactrum_A_rhizosphaerae_MAG_02__testmultiplegenomes.RAST.CDS.1842 | -
R_rxn00175: Acetate CoA ligase AMP forming | ATP + CoA + Acetate -> H+ + Diphosphate + AMP + Acetyl-CoA | cytosol | 6.2.1.1 | Ochrobactrum_A_rhizosphaerae_MAG_02__testmultiplegenomes.RAST.CDS.741 or Ochrobactrum_A_rhizosphaerae_MAG_02__testmultiplegenomes.RAST.CDS.821 | -
R_rxn00507: Acetaldehyde NADP plus oxidoreductase | H2O + NADP+ + Acetaldehyde -> 2 H+ + NADPH + Acetate | cytosol | 1.2.1.3, 1.2.1.4, 1.2.1.5 | Ochrobactrum_A_rhizosphaerae_MAG_02__testmultiplegenomes.RAST.CDS.3609 | -
R_rxn00704: alpha D Glucose 1 phosphate 1 6 phosphomutase | D-Glucose 1-phosphate <-> D-Glucose 6-phosphate | cytosol | 5.4.2.2, 5.4.2.5 | Ochrobactrum_A_rhizosphaerae_MAG_02__testmultiplegenomes.RAST.CDS.3003 | -
R_rxn01106: 2 Phospho D glycerate 2 3 phosphomutase | D-Glycerate 2-phosphate <-> 3-Phospho-D-glycerate | cytosol | 5.4.2.1, 5.4.2.11, 5.4.2.12 | Ochrobactrum_A_rhizosphaerae_MAG_02__testmultiplegenomes.RAST.CDS.2369 | -
R_rxn01100: ATP 3 phospho D glycerate 1 phosphotransferase | ATP + 3-Phospho-D-glycerate <-> ADP + 3-Phospho-D-glyceroyl phosphate | cytosol | 2.7.2.3 | Ochrobactrum_A_rhizosphaerae_MAG_02__testmultiplegenomes.RAST.CDS.736 | -
R_rxn00781: D glyceraldehyde 3 phosphate NAD plus oxidoreductase phosphorylating | Phosphate + NAD+ + Glyceraldehyde 3-phosphate <-> H+ + NADH + 3-Phospho-D-glyceroyl phosphate | cytosol | 1.2.1.12, 1.2.1.59 | Ochrobactrum_A_rhizosphaerae_MAG_02__testmultiplegenomes.RAST.CDS.734 | -
R_rxn00782: D glyceraldehyde 3 phosphate NADP plus oxidoreductase phosphorylating | H+ + NADPH + 3-Phospho-D-glyceroyl phosphate -> Phosphate + NADP+ + Glyceraldehyde 3-phosphate | cytosol | 1.2.1.13, 1.2.1.59 | Ochrobactrum_A_rhizosphaerae_MAG_02__testmultiplegenomes.RAST.CDS.734 | -
R_rxn01171: D glucose 1 epimerase | D-Glucose <-> glc_bD | cytosol | 5.1.3.3 | Ochrobactrum_A_rhizosphaerae_MAG_02__testmultiplegenomes.RAST.CDS.1308 | -
R_rxn02380: beta D Glucose 6 phosphate ketol isomerase | Beta D glucose 6 phosphate <-> D-Fructose 6-phosphate | cytosol | 5.3.1.9 | Ochrobactrum_A_rhizosphaerae_MAG_02__testmultiplegenomes.RAST.CDS.1074 or Ochrobactrum_A_rhizosphaerae_MAG_02__testmultiplegenomes.RAST.CDS.3535 | -

Genes: Ochrobactrum_A_rhizosphaerae_MAG_02__testmultiplegenomes.RAST.CDS.660, Ochrobactrum_A_rhizosphaerae_MAG_02__testmultiplegenomes.RAST.CDS.659, Ochrobactrum_A_rhizosphaerae_MAG_02__testmultiplegenomes.RAST.CDS.757, Ochrobactrum_A_rhizosphaerae_MAG_02__testmultiplegenomes.RAST.CDS.741, Ochrobactrum_A_rhizosphaerae_MAG_02__testmultiplegenomes.RAST.CDS.821, Ochrobactrum_A_rhizosphaerae_MAG_02__testmultiplegenomes.RAST.CDS.2050, Ochrobactrum_A_rhizosphaerae_MAG_02__testmultiplegenomes.RAST.CDS.625, Ochrobactrum_A_rhizosphaerae_MAG_02__testmultiplegenomes.RAST.CDS.3783, Ochrobactrum_A_rhizosphaerae_MAG_02__testmultiplegenomes.RAST.CDS.1662, Ochrobactrum_A_rhizosphaerae_MAG_02__testmultiplegenomes.RAST.CDS.3657, Ochrobactrum_A_rhizosphaerae_MAG_02__testmultiplegenomes.RAST.CDS.2364, Ochrobactrum_A_rhizosphaerae_MAG_02__testmultiplegenomes.RAST.CDS.2440, Ochrobactrum_A_rhizosphaerae_MAG_02__testmultiplegenomes.RAST.CDS.1842, Ochrobactrum_A_rhizosphaerae_MAG_02__testmultiplegenomes.RAST.CDS.3609, Ochrobactrum_A_rhizosphaerae_MAG_02__testmultiplegenomes.RAST.CDS.2650, Ochrobactrum_A_rhizosphaerae_MAG_02__testmultiplegenomes.RAST.CDS.3658, Ochrobactrum_A_rhizosphaerae_MAG_02__testmultiplegenomes.RAST.CDS.617, Ochrobactrum_A_rhizosphaerae_MAG_02__testmultiplegenomes.RAST.CDS.3003, Ochrobactrum_A_rhizosphaerae_MAG_02__testmultiplegenomes.RAST.CDS.734, Ochrobactrum_A_rhizosphaerae_MAG_02__testmultiplegenomes.RAST.CDS.736, Ochrobactrum_A_rhizosphaerae_MAG_02__testmultiplegenomes.RAST.CDS.2369, Ochrobactrum_A_rhizosphaerae_MAG_02__testmultiplegenomes.RAST.CDS.1308, Ochrobactrum_A_rhizosphaerae_MAG_02__testmultiplegenomes.RAST.CDS.1074, Ochrobactrum_A_rhizosphaerae_MAG_02__testmultiplegenomes.RAST.CDS.3535